Alcanivorax-pacificus (paromita98/RECONSTRUCTION-OF-GENOME-SCALE-METABOLIC-MODEL): factor 430 biosynthesis
Organism: Isoalcanivorax pacificus
4 reactions and 1 gene.

1. S-Adenosyl-L-methionine:uroporphyrin-III C-methyltransferase, EC 2.1.1.107
   2 S-Adenosyl-L-methionine + UroporphyrinogenIII <-> H+ + 2 S-Adenosyl-homocysteine + Precorrin 2  (cytosol)
   Genes: NZ_CP004387_1_2004264_2005643

2. S-adenosyl-L-methionine:uroporphyrinogen-III C-methyltransferase, EC 2.1.1.107
   S-Adenosyl-L-methionine + UroporphyrinogenIII <-> H+ + S-Adenosyl-homocysteine + Precorrin 1  (cytosol)
   Genes: NZ_CP004387_1_2004264_2005643

3. S-adenosyl-L-methionine:precorrin-1 C-methyltransferase, EC 2.1.1.107
   S-Adenosyl-L-methionine + Precorrin 1 <-> S-Adenosyl-homocysteine + Precorrin 2  (cytosol)
   Genes: NZ_CP004387_1_2004264_2005643

4. S-Adenosyl-L-methionine:uroporphyrin-III C-methyltransferase, EC 1.3.1.76
   NAD + Precorrin 2 -> 2 H+ + NADH + Sirohydrochlorin  (cytosol)
   Genes: NZ_CP004387_1_2004264_2005643